One subsystem of Bifidobacterium_pseudocatenulatum (ChildrenGutMicrobialGEMs), a genome-scale metabolic model of Bifidobacterium pseudocatenulatum: 8 reactions.

1. 5-methyltetrahydrofolate:NADP+ oxidoreductase, EC 1.5.1.20
   NADP + 5-Methyltetrahydrofolate <=> H+ + NADPH + 5-10-Methylenetetrahydrofolate  (cyrosol)

2. 5-methyltetrahydrofolate:NAD+ oxidoreductase, EC 1.5.1.20
   NAD + 5-Methyltetrahydrofolate <=> H+ + NADH + 5-10-Methylenetetrahydrofolate  (cyrosol)

3. 5,10-methylenetetrahydrofolate:NADP+ oxidoreductase, EC 1.5.1.5
   NADP + 5-10-Methylenetetrahydrofolate <=> NADPH + 5-10-Methenyltetrahydrofolate  (cyrosol)

4. 5,10-Methenyltetrahydrofolate 5-hydrolase(decyclizing), EC 3.5.4.9
   H2O + 5-10-Methenyltetrahydrofolate <=> H+ + 10-Formyltetrahydrofolate  (cyrosol)

5. Formate:tetrahydrofolate ligase (ADP-forming), EC 3.5.4.9
   ATP + Formate + Tetrahydrofolate <=> ADP + Phosphate + 10-Formyltetrahydrofolate  (cyrosol)

6. 5-Formyltetrahydrofolate cyclo-ligase (ADP-forming), EC 6.3.3.2
   ATP + 5-Formyltetrahydrofolate => ADP + Phosphate + 5-10-Methenyltetrahydrofolate  (cyrosol)

7. 5,6,7,8-Tetrahydrofolate:NADP+ oxidoreductase, EC 1.5.1.3
   NADP + Tetrahydrofolate <=> H+ + NADPH + Dihydrofolate  (cyrosol)

8. Dihydrofolate:NADP+ oxidoreductase, EC 1.5.1.3
   NADP + Dihydrofolate <=> H+ + NADPH + Folate  (cyrosol)

Subsystem: One carbon pool by folate